A KEGG organism pathway
Organism: Coccidioides immitis (Eukaryotes > Fungi > Ascomycetes > Eurotiomycetes) (part 2 of 2)
Genes are placed on KEGG's reference pathway by orthology. The organism may not use every step.

Further reactions
- Succinate semialdehyde <=> Succinate. Succinate semialdehyde + NADP+ + H2O <=> Succinate + NADPH + H+ (R00714, EC 1.2.1.16, 1.2.1.79). Catalysed by succinate-semialdehyde dehydrogenase / glutarate-semialdehyde dehydrogenase: CIMG_04649, CIMG_08822.
- (S)-3-Hydroxybutanoyl-CoA <=> Acetoacetyl-CoA. (S)-3-Hydroxybutanoyl-CoA + NADP+ <=> Acetoacetyl-CoA + NADPH + H+ (R01976, EC 1.1.1.157). Catalysed by 3-hydroxybutyryl-CoA dehydrogenase: CIMG_08627.
- L-Glutamate <=> L-Glutamine. 2 L-Glutamate + NAD+ <=> L-Glutamine + 2-Oxoglutarate + NADH + H+ (R00093, EC 1.4.1.14). Catalysed by glutamate synthase (NADH): CIMG_02486.
- L-Glutamate <=> 2-Oxoglutarate. L-Glutamate + NAD+ + H2O <=> 2-Oxoglutarate + Ammonia + NADH + H+ (R00243, EC 1.4.1.2). Catalysed by glutamate dehydrogenase: CIMG_00981.
- 2-Oxoglutarate <=> Succinyl-CoA. 2-Oxoglutarate + CoA + NAD+ <=> Succinyl-CoA + CO2 + NADH + H+ (R08549, EC 1.2.1.105). Catalysed by 2-oxoglutarate dehydrogenase E1 component: CIMG_01597; dihydrolipoyl dehydrogenase: CIMG_05551; 2-oxoglutarate dehydrogenase E2 component (dihydrolipoamide succinyltransferase): CIMG_02130.
- L-Glutamate <=> 4-Aminobutanoate. L-Glutamate <=> 4-Aminobutanoate + CO2 (R00261, EC 4.1.1.15). Catalysed by glutamate decarboxylase: CIMG_02821, CIMG_03802, CIMG_10020.
- 4-Aminobutanoate <=> Succinate semialdehyde. 4-Aminobutanoate + 2-Oxoglutarate <=> Succinate semialdehyde + L-Glutamate (R01648, EC 2.6.1.19). Catalysed by 4-aminobutyrate aminotransferase / (S)-3-amino-2-methylpropionate transaminase: CIMG_05995.
- L-Glutamate <=> L-Glutamyl-tRNA(Glu). tRNA(Glu) + L-Glutamate + ATP <=> L-Glutamyl-tRNA(Glu) + Diphosphate + AMP (R05578, EC 6.1.1.17). Catalysed by glutamyl-tRNA synthetase: CIMG_03776, CIMG_09502.
- (S)-4-Amino-5-oxopentanoate <=> 5-Aminolevulinate. 5-Aminolevulinate <=> (S)-4-Amino-5-oxopentanoate (R02272, EC 5.4.3.8). Catalysed by glutamate-1-semialdehyde 2,1-aminomutase: CIMG_01969.
- 5-Aminolevulinate <=> Porphobilinogen. 2 5-Aminolevulinate <=> Porphobilinogen + 2 H2O (R00036, EC 4.2.1.24). Catalysed by porphobilinogen synthase: CIMG_07220.
- Porphobilinogen <=> Hydroxymethylbilane. 4 Porphobilinogen + H2O <=> Hydroxymethylbilane + 4 Ammonia (R00084, EC 2.5.1.61). Catalysed by hydroxymethylbilane synthase: CIMG_09179.
- Hydroxymethylbilane <=> Uroporphyrinogen III. Hydroxymethylbilane <=> Uroporphyrinogen III + H2O (R03165, EC 4.2.1.75). Catalysed by uroporphyrinogen-III synthase: CIMG_01716.
- Uroporphyrinogen III <=> Precorrin 2. 2 S-Adenosyl-L-methionine + Uroporphyrinogen III <=> 2 S-Adenosyl-L-homocysteine + Precorrin 2 (R03194, EC 2.1.1.107). Catalysed by uroporphyrin-III C-methyltransferase: CIMG_00468.
- Precorrin 2 <=> Sirohydrochlorin. Precorrin 2 + NAD+ <=> Sirohydrochlorin + NADH + H+ (R03947, EC 1.3.1.76). Catalysed by precorrin-2 dehydrogenase / sirohydrochlorin ferrochelatase: CIMG_05467.
- Isocitrate <=> Glyoxylate. Isocitrate <=> Succinate + Glyoxylate (R00479, EC 4.1.3.1). Catalysed by isocitrate/methylisocitrate lyase: CIMG_01988, CIMG_10137.
- Isocitrate <=> 2-Oxoglutarate. Isocitrate + NAD+ <=> 2-Oxoglutarate + CO2 + NADH + H+ (R00709, EC 1.1.1.41). Catalysed by isocitrate dehydrogenase (NAD+): CIMG_06836, CIMG_07263.
- 3-Phospho-D-glycerate <=> 3-Phosphonooxypyruvate. 3-Phospho-D-glycerate + NAD+ <=> 3-Phosphonooxypyruvate + NADH + H+ (R01513, EC 1.1.1.95). Catalysed by D-3-phosphoglycerate dehydrogenase / 2-oxoglutarate reductase: CIMG_01241, CIMG_06353.
- D-Fructose 6-phosphate <=> D-Erythrose 4-phosphate. D-Fructose 6-phosphate + Orthophosphate <=> Acetyl phosphate + D-Erythrose 4-phosphate + H2O (R00761, EC 4.1.2.22). Catalysed by xylulose-5-phosphate/fructose-6-phosphate phosphoketolase: CIMG_03755.
- D-Ribose 5-phosphate <=> 5-Phospho-alpha-D-ribose 1-diphosphate. ATP + D-Ribose 5-phosphate <=> AMP + 5-Phospho-alpha-D-ribose 1-diphosphate (R01049, EC 2.7.6.1). Catalysed by ribose-phosphate pyrophosphokinase: CIMG_01481, CIMG_05468, CIMG03505 (CIMG_11136).
- L-Pipecolate <=> (S)-2,3,4,5-Tetrahydropyridine-2-carboxylate. L-Pipecolate + Oxygen <=> (S)-2,3,4,5-Tetrahydropyridine-2-carboxylate + Hydrogen peroxide (R02204, EC 1.5.3.7). Catalysed by sarcosine oxidase / L-pipecolate oxidase: CIMG_03554.
- Hydrogen sulfide + O-Acetyl-L-serine <=> Acetate + L-Cysteine. O-Acetyl-L-serine + Hydrogen sulfide <=> L-Cysteine + Acetate (R00897, EC 2.5.1.47). Catalysed by cysteine synthase: CIMG_04274, CIMG_06430; O-acetylhomoserine/O-acetylserine sulfhydrylase: CIMG_06302.
- L-Serine <=> 5,10-Methylenetetrahydromethanopterin. L-Serine + 5,6,7,8-Tetrahydromethanopterin <=> 5,10-Methylenetetrahydromethanopterin + Glycine + H2O (R09099, EC 2.1.2.1). Catalysed by glycine hydroxymethyltransferase: CIMG_00924, CIMG_01885.
- 2-Phospho-D-glycerate <=> 3-Phospho-D-glycerate (R01518, EC 5.4.2.12). Catalysed by 2,3-bisphosphoglycerate-independent phosphoglycerate mutase: CIMG_01887.
- alpha-D-Glucose 6-phosphate <=> beta-D-Fructose 6-phosphate (R02740, EC 5.3.1.9). Catalysed by glucose-6-phosphate isomerase: CIMG_07844.
- Phenylacetic acid <=> 2-Hydroxyphenylacetate. Phenylacetic acid + [Reduced NADPH---hemoprotein reductase] + Oxygen <=> 2-Hydroxyphenylacetate + [Oxidized NADPH---hemoprotein reductase] + H2O (R05487, EC 1.14.14.54). Catalysed by phenylacetate 2-hydroxylase: CIMG_07017.
- Homogentisate <=> 4-Maleylacetoacetate. Homogentisate + Oxygen <=> 4-Maleylacetoacetate (R02519, EC 1.13.11.5). Catalysed by homogentisate 1,2-dioxygenase: CIMG_01312.
- 4-Maleylacetoacetate <=> 4-Fumarylacetoacetate (R03181, EC 5.2.1.2). Catalysed by maleylacetoacetate isomerase: CIMG_01314.
- 3-Fumarylpyruvate <=> Fumarate + Pyruvate. 3-Fumarylpyruvate + H2O <=> Fumarate + Pyruvate (R01085, EC 3.7.1.5). Catalysed by acylpyruvate hydrolase: CIMG_07591.
- Benzoate <=> 4-Hydroxybenzoate. Benzoate + [Reduced NADPH---hemoprotein reductase] + Oxygen <=> 4-Hydroxybenzoate + [Oxidized NADPH---hemoprotein reductase] + H2O (R01295, EC 1.14.14.92). Catalysed by benzoate 4-monooxygenase: CIMG_09108.
- Formate <=> CO2. Formate + NAD+ <=> H+ + CO2 + NADH (R00519, EC 1.17.1.9). Catalysed by formate dehydrogenase: CIMG_02650.
- S-(Hydroxymethyl)glutathione <=> S-Formylglutathione. S-(Hydroxymethyl)glutathione + NAD+ <=> S-Formylglutathione + NADH + H+ (R06983, EC 1.1.1.284). Catalysed by S-(hydroxymethyl)glutathione dehydrogenase / alcohol dehydrogenase: CIMG_00198.
- S-Formylglutathione <=> Formate. S-Formylglutathione + H2O <=> Formate + Glutathione (R00527, EC 3.1.2.12). Catalysed by S-formylglutathione hydrolase: CIMG_04713.
- 5-Methyltetrahydrofolate <=> 5,10-Methylenetetrahydrofolate. 5-Methyltetrahydrofolate + NADP+ <=> 5,10-Methylenetetrahydrofolate + NADPH + H+ (R01224, EC 1.5.1.53). Catalysed by methylenetetrahydrofolate reductase (NADPH): CIMG_06560, CIMG_08202.
- D-Gluconic acid <=> 6-Phospho-D-gluconate. ATP + D-Gluconic acid <=> ADP + 6-Phospho-D-gluconate (R01737, EC 2.7.1.12). Catalysed by gluconokinase: CIMG_01633.
- 2-Dehydro-3-deoxy-D-gluconate <=> (4S)-4,6-Dihydroxy-2,5-dioxohexanoate. 2-Dehydro-3-deoxy-D-gluconate + NAD+ <=> (4S)-4,6-Dihydroxy-2,5-dioxohexanoate + NADH + H+ (R01542, EC 1.1.1.127). Catalysed by 2-dehydro-3-deoxy-D-gluconate 5-dehydrogenase: CIMG_01545, CIMG_03188.
- Xanthine <=> Urate. Xanthine + NAD+ + H2O <=> Urate + NADH + H+ (R02103, EC 1.17.1.4). Catalysed by xanthine dehydrogenase/oxidase: CIMG_01495.
- Urate <=> 5-Hydroxyisourate. Urate + Oxygen + H2O <=> 5-Hydroxyisourate + Hydrogen peroxide (R02106, EC 1.7.3.3). Catalysed by urate oxidase: CIMG_04344.
- 5-Hydroxyisourate <=> 5-Hydroxy-2-oxo-4-ureido-2,5-dihydro-1H-imidazole-5-carboxylate. 5-Hydroxyisourate + H2O <=> 5-Hydroxy-2-oxo-4-ureido-2,5-dihydro-1H-imidazole-5-carboxylate (R06601, EC 3.5.2.17). Catalysed by 5-hydroxyisourate hydrolase: CIMG03697 (CIMG_13732).
- (S)-Allantoin <=> Allantoate. (S)-Allantoin + H2O <=> Allantoate (R02425, EC 3.5.2.5). Catalysed by allantoinase: CIMG_01857.
- Allantoate <=> (S)-Ureidoglycolate + Urea. Allantoate + H2O <=> (S)-Ureidoglycolate + Urea (R02422, EC 3.5.3.4). Catalysed by allantoicase: CIMG_03428.
- Urea <=> Cyanamide. Urea <=> Cyanamide + H2O (R00778, EC 4.2.1.69). Catalysed by cyanamide hydratase: CIMG_00964.
- Urea <=> HCO3- + Ammonia. Urea + 2 H2O <=> HCO3- + 2 Ammonia (R13420, EC 3.5.1.5). Catalysed by urease: CIMG_04935.
- Ammonia <=> L-Glutamine. ATP + L-Glutamate + Ammonia <=> ADP + Orthophosphate + L-Glutamine (R00253, EC 6.3.1.2). Catalysed by glutamine synthetase: CIMG_09122, CIMG_10075.
- 1,3,7-Trimethyluric acid <=> 3,6,8-Trimethylallantoin. 1,3,7-Trimethyluric acid + Oxygen + 2 H2O <=> 3,6,8-Trimethylallantoin + CO2 + Hydrogen peroxide (R07981, EC 1.7.3.3). Catalysed by urate oxidase: CIMG_04344.
- Acrylic acid <=> Acrylamide. Acrylic acid + Ammonia <=> Acrylamide + H2O (R05551, EC 3.5.1.4). Catalysed by amidase: CIMG_01159, CIMG_01867, CIMG_02374, CIMG_02627, CIMG_05773, CIMG_07331, CIMG_07571, CIMG_10176, CIMG_12411.
- Sulfate <=> Adenylyl sulfate. ADP + Sulfate <=> Orthophosphate + Adenylyl sulfate (R00530, EC 2.7.7.5). Catalysed by sulfate adenylyltransferase (ADP) / ATP adenylyltransferase: CIMG_02169.
- 3'-Phosphoadenylyl sulfate <=> Adenylyl sulfate. 3'-Phosphoadenylyl sulfate + H2O <=> Adenylyl sulfate + Orthophosphate (R00508, EC 3.1.3.7). Catalysed by 3'(2'), 5'-bisphosphate nucleotidase: CIMG_01322.
- Sulfite <=> Sulfate. Sulfite + Oxygen + H2O <=> Sulfate + Hydrogen peroxide (R00533, EC 1.8.3.1). Catalysed by sulfite oxidase: CIMG_06427.
- O-Succinyl-L-homoserine + Hydrogen sulfide <=> L-Homocysteine + Succinate (R01288, EC 2.5.1.48). Catalysed by cystathionine gamma-synthase: CIMG_02107, CIMG_03169.
- Thiosulfate <=> Sulfite. Thiosulfate + Cyanide ion <=> Sulfite + Thiocyanate (R01931, EC 2.8.1.1). Catalysed by thiosulfate/3-mercaptopyruvate sulfurtransferase: CIMG_08097.
- D-Glucose 1-phosphate <=> UDP-glucose. UTP + D-Glucose 1-phosphate <=> Diphosphate + UDP-glucose (R00289, EC 2.7.7.9). Catalysed by UTP--glucose-1-phosphate uridylyltransferase: CIMG_04465.
- O-Phospho-L-serine <=> L-Serine. O-Phospho-L-serine + H2O <=> L-Serine + Orthophosphate (R00582, EC 3.1.3.3). Catalysed by phosphoserine phosphatase: CIMG_00457.
- Ethanol <=> Acetaldehyde. Ethanol + NADP+ <=> Acetaldehyde + NADPH + H+ (R00746, EC 1.1.1.2). Catalysed by alcohol dehydrogenase (NADP+): CIMG_07810, CIMG_10264.
- Ethanol <=> Acetaldehyde. Ethanol + NAD+ <=> Acetaldehyde + NADH + H+ (R00754, EC 1.1.1.1). Catalysed by S-(hydroxymethyl)glutathione dehydrogenase / alcohol dehydrogenase: CIMG_00198; alcohol dehydrogenase, propanol-preferring: CIMG_03030, CIMG_06053, CIMG_07517.
- D-Fructose <=> D-Fructose 1-phosphate. ATP + D-Fructose <=> ADP + D-Fructose 1-phosphate (R00866, EC 2.7.1.3). Catalysed by ketohexokinase: CIMG_03621.
- D-Fructose 1-phosphate <=> Glycerone phosphate. D-Fructose 1-phosphate <=> Glycerone phosphate + D-Glyceraldehyde (R02568, EC 4.1.2.13). Catalysed by fructose-bisphosphate aldolase, class II: CIMG_03654, CIMG_05755.
- alpha-D-Glucose <=> beta-D-Glucose (R01602, EC 5.1.3.3). Catalysed by aldose 1-epimerase: CIMG_02063, CIMG_03489.
- D-Glucono-1,5-lactone <=> D-Gluconic acid. D-Glucono-1,5-lactone + H2O <=> D-Gluconic acid (R01519, EC 3.1.1.17). Catalysed by gluconolactonase: CIMG_06231.
- beta-D-Glucose <=> beta-D-Glucose 6-phosphate. ATP + beta-D-Glucose <=> ADP + beta-D-Glucose 6-phosphate (R01600, EC 2.7.1.1). Catalysed by hexokinase: CIMG_00997, CIMG_04401, CIMG_05829.
- alpha-D-Glucose <=> alpha-D-Glucose 6-phosphate. ATP + alpha-D-Glucose <=> ADP + alpha-D-Glucose 6-phosphate (R01786, EC 2.7.1.1). Catalysed by hexokinase: CIMG_00997, CIMG_04401, CIMG_05829.
- D-Glucose 1-phosphate <=> alpha-D-Glucose 6-phosphate (R00959, EC 5.4.2.2). Catalysed by phosphoglucomutase: CIMG_03640, CIMG_05512.
- Benzoyl phosphate <=> Benzoate. Benzoyl phosphate + H2O <=> Benzoate + Orthophosphate (R01421, EC 3.6.1.7). Catalysed by acylphosphatase: CIMG_01050.
- Pyridoxine <=> Pyridoxal. Pyridoxine + NADP+ <=> Pyridoxal + NADPH + H+ (R01708, EC 1.1.1.65). Catalysed by pyridoxine 4-dehydrogenase: CIMG_04684.
- Pyridoxamine <=> Pyridoxal. Pyridoxamine + H2O + Oxygen <=> Pyridoxal + Ammonia + Hydrogen peroxide (R01710, EC 1.4.3.5). Catalysed by pyridoxamine 5'-phosphate oxidase: CIMG_00683, CIMG_00702.
- Pyridoxine <=> Pyridoxal. Pyridoxine + Oxygen <=> Pyridoxal + Hydrogen peroxide (R01711, EC 1.4.3.5). Catalysed by pyridoxamine 5'-phosphate oxidase: CIMG_00683, CIMG_00702.
- L-Homoserine <=> O-Phospho-L-homoserine. ATP + L-Homoserine <=> ADP + O-Phospho-L-homoserine (R01771, EC 2.7.1.39). Catalysed by homoserine kinase: CIMG_04090.
- O-Phospho-L-homoserine <=> L-Threonine. O-Phospho-L-homoserine + H2O <=> L-Threonine + Orthophosphate (R01466, EC 4.2.3.1). Catalysed by threonine synthase: CIMG_04773.
- L-Threonine <=> Glycine. L-Threonine <=> Glycine + Acetaldehyde (R00751, EC 4.1.2.48). Catalysed by threonine aldolase: CIMG_01439, CIMG_04525.
- L-Homoserine <=> L-Aspartate 4-semialdehyde. L-Homoserine + NAD+ <=> L-Aspartate 4-semialdehyde + NADH + H+ (R01773, EC 1.1.1.3). Catalysed by homoserine dehydrogenase: CIMG_03660.
- L-Homoserine <=> L-Aspartate 4-semialdehyde. L-Homoserine + NADP+ <=> L-Aspartate 4-semialdehyde + NADPH + H+ (R01775, EC 1.1.1.3). Catalysed by homoserine dehydrogenase: CIMG_03660.
- L-Homoserine <=> O-Succinyl-L-homoserine. Succinyl-CoA + L-Homoserine <=> CoA + O-Succinyl-L-homoserine (R01777, EC 2.3.1.46). Catalysed by homoserine O-acetyltransferase/O-succinyltransferase: CIMG_06070.
- 3-Hydroxyphenylacetate <=> Homogentisate. 3-Hydroxyphenylacetate + Oxygen + NADPH + H+ <=> Homogentisate + NADP+ + H2O (R02517, EC 1.14.13.63). Catalysed by 3-hydroxyphenylacetate 6-hydroxylase: CIMG07204 (CIMG_13120).
- epsilon-Caprolactone <=> 6-Hydroxyhexanoic acid. epsilon-Caprolactone + H2O <=> 6-Hydroxyhexanoic acid (R03751, EC 3.1.1.17). Catalysed by gluconolactonase: CIMG_06231.
- 6-Hydroxyhexanoic acid <=> Adipate semialdehyde. 6-Hydroxyhexanoic acid + NADP+ <=> Adipate semialdehyde + NADPH + H+ (R05231, EC 1.1.1.2). Catalysed by alcohol dehydrogenase (NADP+): CIMG_07810, CIMG_10264.
- D-Allose 6-phosphate <=> D-Allulose 6-phosphate (R09030, EC 5.3.1.6). Catalysed by ribose 5-phosphate isomerase B: CIMG_07932.
- 3-Hydroxy-3-(4-methylpent-3-en-1-yl)glutaryl-CoA <=> 7-Methyl-3-oxo-6-octenoyl-CoA. 3-Hydroxy-3-(4-methylpent-3-en-1-yl)glutaryl-CoA <=> 7-Methyl-3-oxo-6-octenoyl-CoA + Acetate (R08090, EC 4.1.3.4). Catalysed by hydroxymethylglutaryl-CoA lyase: CIMG_05209.
- O-Phospho-L-serine <=> 3-Phosphonooxypyruvate. O-Phospho-L-serine + 2-Oxoglutarate <=> 3-Phosphonooxypyruvate + L-Glutamate (R04173, EC 2.6.1.52). Catalysed by phosphoserine aminotransferase: CIMG_02638.
- Chloroacetaldehyde <=> Chloroacetic acid. Chloroacetaldehyde + NAD+ + H2O <=> Chloroacetic acid + NADH + H+ (R05286, EC 1.2.1.3). Catalysed by aldehyde dehydrogenase (NAD+): CIMG_08871, CIMG_09637, CIMG_09805.
- trans-3-Chloro-2-propene-1-ol <=> trans-3-Chloroallyl aldehyde. trans-3-Chloro-2-propene-1-ol + NAD+ <=> trans-3-Chloroallyl aldehyde + NADH + H+ (R05233, EC 1.1.1.1). Catalysed by S-(hydroxymethyl)glutathione dehydrogenase / alcohol dehydrogenase: CIMG_00198; alcohol dehydrogenase, propanol-preferring: CIMG_03030, CIMG_06053, CIMG_07517.
- trans-3-Chloroallyl aldehyde <=> trans-3-Chloroacrylic acid. trans-3-Chloroallyl aldehyde + H2O <=> trans-3-Chloroacrylic acid + 2 H+ (R05237, EC 1.2.1.3). Catalysed by aldehyde dehydrogenase (NAD+): CIMG_08871, CIMG_09637, CIMG_09805.
- cis-3-Chloro-2-propene-1-ol <=> cis-3-Chloroallyl aldehyde. cis-3-Chloro-2-propene-1-ol + NAD+ <=> cis-3-Chloroallyl aldehyde + NADH + H+ (R05234, EC 1.1.1.1). Catalysed by S-(hydroxymethyl)glutathione dehydrogenase / alcohol dehydrogenase: CIMG_00198; alcohol dehydrogenase, propanol-preferring: CIMG_03030, CIMG_06053, CIMG_07517.
- cis-3-Chloroallyl aldehyde <=> cis-3-Chloroacrylic acid. cis-3-Chloroallyl aldehyde + H2O <=> cis-3-Chloroacrylic acid + 2 H+ (R05238, EC 1.2.1.3). Catalysed by aldehyde dehydrogenase (NAD+): CIMG_08871, CIMG_09637, CIMG_09805.
- 1-Hydroxymethylnaphthalene <=> 1-Naphthaldehyde. 1-Hydroxymethylnaphthalene + NAD+ <=> 1-Naphthaldehyde + NADH + H+ (R06917, EC 1.1.1.1). Catalysed by S-(hydroxymethyl)glutathione dehydrogenase / alcohol dehydrogenase: CIMG_00198; alcohol dehydrogenase, propanol-preferring: CIMG_03030, CIMG_06053, CIMG_07517.
- (2-Naphthyl)methanol <=> 2-Naphthaldehyde. (2-Naphthyl)methanol + NAD+ <=> 2-Naphthaldehyde + NADH + H+ (R06927, EC 1.1.1.1). Catalysed by S-(hydroxymethyl)glutathione dehydrogenase / alcohol dehydrogenase: CIMG_00198; alcohol dehydrogenase, propanol-preferring: CIMG_03030, CIMG_06053, CIMG_07517.
- 2-Phenylacetamide <=> Phenylacetic acid. 2-Phenylacetamide + H2O <=> Phenylacetic acid + Ammonia (R02540, EC 3.5.1.4). Catalysed by amidase: CIMG_01159, CIMG_01867, CIMG_02374, CIMG_02627, CIMG_05773, CIMG_07331, CIMG_07571, CIMG_10176, CIMG_12411.
- Phenylacetonitrile <=> Phenylacetic acid. Phenylacetonitrile + 2 H2O <=> Phenylacetic acid + Ammonia (R07855, EC 3.5.5.1). Catalysed by nitrilase: CIMG_10233.
- Benzonitrile <=> Benzoate. Benzonitrile + 2 H2O <=> Benzoate + Ammonia (R05591, EC 3.5.5.1). Catalysed by nitrilase: CIMG_10233.
- Benzamide <=> Benzoate. Benzamide + H2O <=> Benzoate + Ammonia (R05590, EC 3.5.1.4). Catalysed by amidase: CIMG_01159, CIMG_01867, CIMG_02374, CIMG_02627, CIMG_05773, CIMG_07331, CIMG_07571, CIMG_10176, CIMG_12411.
- (R)-Lactate <=> Methylglyoxal. (R)-Lactate <=> Methylglyoxal + H2O (R09796, EC 4.2.1.130). Catalysed by D-lactate dehydratase: CIMG_03805.

Other genes on the map
- CIMG_06590: alpha-methylacyl-CoA racemase [K01796; EC 5.1.99.4]

Name of this pathway: Microbial metabolism in diverse environments - Coccidioides immitis
KEGG pathway cim01120

Modules complete in this genome
- Pentose phosphate pathway (Pentose phosphate cycle) (M00004)
- Pentose phosphate pathway, oxidative phase, glucose-6P => ribulose-5P (M00006)
- Pentose phosphate pathway, non-oxidative phase, fructose-6P => ribose-5P (M00007)
- Assimilatory sulfate reduction, sulfate => H2S (M00176)
